AGORA2 Mycobacterium abscessus subsp bolletii 50594: Valine, leucine, and isoleucine metabolism
Organism: Mycobacterium abscessus subsp bolletii 50594
39 reactions and 71 genes.
Reactions are grouped by the subsystem they have in other AGORA2 strains.

1. (S)-2-methylbutanoyl-CoA:enzyme N6-(dihydrolipoyl)lysine S-(2-methylbutanoyl)transferase (2MEBCOADH), EC 2.3.1.168
   2-methylbutanoyl-CoA(4-) + dihydrolipoamide ⇌ S-(2-Methylbutanoyl)-dihydrolipoamide + CoA  (cytoplasm)
   Genes: MASS_RS24870 or MASS_RS10030

2. 3-methylbutanoyl-CoA:enzyme N6-(dihydrolipoyl)lysine (3MEBCOADH), EC 2.3.1.168
   dihydrolipoamide + Isovaleryl-CoA ⇌ S-(2-Methylbutanoyl)-dihydrolipoamide + CoA  (cytoplasm)
   Genes: MASS_RS10030 or MASS_RS24870

3. (S)-2-methylbutanoyl-coa[c]:acceptor 2,3-oxidoreductase (2MECOAOX), EC 1.3.8.1, 1.3.8.7, 1.3.99.12
   2-methylbutanoyl-CoA(4-) + FAD ⇌ 2-methylcrotonoyl-CoA(4-) + FADH2  (cytoplasm)
   Genes: MASS_RS06270 or MASS_RS17910

4. 3-hydroxyisobutyryl-CoA hydrolase (3HBCOAHL), EC 3.1.2.4
   (S)-3-Hydroxyisobutyryl-CoA + H2O → 3-hydroxy-2-methylpropanoate + CoA + H+  (cytoplasm)
   Genes: MASS_RS06265

5. 3 hydroxyisobutyrate dehydrogenase (HIBD), EC 1.1.1.31
   3-hydroxy-2-methylpropanoate + NAD+ → 2-methyl-3-oxopropanoate + H+ + NADH  (cytoplasm)
   Genes: MASS_RS06260 or MASS_RS06430 or MASS_RS22895 or MASS_RS03885 or MASS_RS20815 or MASS_RS04585 or MASS_RS03895

6. methylmalonate-semialdehyde dehydrogenase (MMSAD1), EC 1.2.1.27
   2-methyl-3-oxopropanoate + CoA + NAD+ → CO2 + NADH + Propanoyl-CoA  (cytoplasm)
   Genes: MASS_RS06275

7. (S)-2-methylbutanoyl-CoA:oxygen 2,3-oxidoreductase (ACOAD20), EC 1.3.8.1
   2 2-methylbutanoyl-CoA(4-) + O2 → 2 2-methylcrotonoyl-CoA(4-) + 2 H2O  (cytoplasm)
   Genes: MASS_RS22335 or MASS_RS03060 or MASS_RS21085 or MASS_RS14765 or MASS_RS17905 or MASS_RS11940 or MASS_RS18445 or MASS_RS09615 or MASS_RS03055 or MASS_RS11365 or MASS_RS00355 or MASS_RS12260 or MASS_RS03065 or MASS_RS02995 or MASS_RS05565 or MASS_RS15630 or MASS_RS18550 or MASS_RS01775 or MASS_RS24845 or MASS_RS15220

8. acyl-CoA dehydrogenase (Isobutiryl-CoA) (ACOADH2), EC 1.3.8.1
   2 isobutyryl-CoA(4-) + O2 → 2 2-Methylprop-2-enoyl-CoA + 2 H2O  (cytoplasm)
   Genes: MASS_RS18550 or MASS_RS02995 or MASS_RS15630 or MASS_RS05565 or MASS_RS01775 or MASS_RS24845 or MASS_RS15220 or MASS_RS09615 or MASS_RS03055 or MASS_RS00355 or MASS_RS11365 or MASS_RS18445 or MASS_RS03065 or MASS_RS12260

9. 2-Methylpropanoyl-coa[c]:(acceptor) 2,3-oxidoreductase (IBCOAMPO), EC 1.3.8.1, 1.3.8.7, 1.3.99.12
   FAD + isobutyryl-CoA(4-) ⇌ 2-Methylprop-2-enoyl-CoA + FADH2  (cytoplasm)
   Genes: MASS_RS06270 or MASS_RS17910

10. dihydroxy-acid dehydratase (2,3-dihydroxy-3-methylbutanoate) (DHAD1), EC 4.2.1.9
   (R)-2,3-Dihydroxy-3-methylbutanoate → 3-methyl-2-oxobutanoate + H2O  (cytoplasm)
   Genes: 1303024.3.4676.peg or 1303024.3.4772.peg

11. 3-methyl-2-oxobutanoate synthase (3MOBS), EC 2.3.3.13, 4.1.3.12
   3-Carboxy-3-hydroxy-4-methylpentanoate + CoA + H+ ⇌ 3-methyl-2-oxobutanoate + Acetyl-CoA + H2O  (cytoplasm)
   Genes: 1303024.3.357.peg

12. Valine Transaminase (VALTA), EC 2.6.1.42, 2.6.1.6
   2-Oxoglutarate + L-valine ⇌ 3-methyl-2-oxobutanoate + L-glutamate  (cytoplasm)
   Genes: 1303024.3.2009_18.peg

13. Valine-pyruvate aminotransferase, reversible (VPAMTr), EC 2.6.1.66
   Pyruvate + L-valine ⇌ 3-methyl-2-oxobutanoate + L-alanine  (cytoplasm)
   Genes: 1303024.3.704.peg

14. Isoleucine Transaminase (ILETA), EC 2.6.1.42
   2-Oxoglutarate + L-isoleucine ⇌ 3-methyl-2-oxopentanoate + L-glutamate  (cytoplasm)
   Genes: 1303024.3.2009_18.peg

15. Leucine Transaminase (LEUTA), EC 2.6.1.42, 2.6.1.6, 2.6.1.67
   2-Oxoglutarate + L-leucine ⇌ 4-methyl-2-oxopentanoate + L-glutamate  (cytoplasm)
   Genes: 1303024.3.2009_18.peg

16. 2-oxoisovalerate dehydrogenase (acylating; 4-methyl-2-oxopentaoate) (OIVD1r), EC 1.2.1.25
   4-methyl-2-oxopentanoate + CoA + NAD+ ⇌ CO2 + Isovaleryl-CoA + NADH  (cytoplasm)

17. 3-Methylbutanoyl-CoA:(acceptor) 2,3-oxidoreductase (ACOAD8), EC 1.3.8.4
   FAD + Isovaleryl-CoA ⇌ 3-methylbut-2-enoyl-CoA(4-) + FADH2  (cytoplasm)
   Genes: MASS_RS05580 or MASS_RS23150

18. Methylcrotonyl-CoA carboxylase (MCCCr), EC 6.4.1.4
   3-methylbut-2-enoyl-CoA(4-) + ATP + Bicarbonate ⇌ trans-3-methylglutaconyl-CoA(5-) + ADP + H+ + phosphate  (cytoplasm)
   Genes: MASS_RS05570 or MASS_RS23155 or (unknown gene and (MASS_RS18510 or MASS_RS23160 or MASS_RS05575))

19. (S)-3-Hydroxy-3-methylglutaryl-CoA hydro-lyase (MGCOAH), EC 4.2.1.18
   Hydroxymethylglutaryl-CoA ⇌ trans-3-methylglutaconyl-CoA(5-) + H2O  (cytoplasm)
   Genes: MASS_RS05560

20. 2-methylpropanoyl-coa[c]:enzyme N6-(dihydrolipoyl)lysine (DHLCOALT), EC 2.3.1.168
   dihydrolipoamide + isobutyryl-CoA(4-) ⇌ S-(2-Methylpropanoyl)-dihydrolipoamide + CoA  (cytoplasm)
   Genes: MASS_RS24870 or MASS_RS10030

21. (2R,3S)-3-methylmalate:NAD+ oxidoreductase (IPMD2)
   D-erythro-3-Methylmalate + NAD+ → 2-Oxobutanoate + CO2 + NADH  (cytoplasm)
   Genes: 1303024.3.3324.peg

22. (S)-2-Aceto-2-hydroxybutanoate pyruvate-lyase (carboxylating) (ACHBPL), EC 2.2.1.6
   2-Oxobutanoate + Hydroxy ethyl Thiamin diphosphate ⇌ (S)-2-Aceto-2-hydroxybutanoate + Thiamine diphosphate  (cytoplasm)
   Genes: 1303024.3.3336_7.peg or 1303024.3.3337_6.peg

23. (S)-2-Aceto-2-hydroxybutanoate isomerase (2AHBUTI), EC 1.1.1.86, 5.4.99.3
   (S)-2-Aceto-2-hydroxybutanoate ⇌ (R)-3-Hydroxy-3-methyl-2-oxopentanoate  (cytoplasm)
   Genes: MASS_RS16615

24. (R)-2,3-Dihydroxy-3-methylpentanoate:NADP+ oxidoreductase (23DHMPO), EC 1.1.1.86
   (R)-2,3-Dihydroxy-3-methylpentanoate + NADP+ ⇌ (R)-3-Hydroxy-3-methyl-2-oxopentanoate + H+ + NADPH  (cytoplasm)
   Genes: MASS_RS16615

25. ketol-acid reductoisomerase (2-Acetolactate) (KARA2), EC 1.1.1.86
   (S)-2-Aceto-2-hydroxybutanoate + H+ + NADPH ⇌ (R)-2,3-Dihydroxy-3-methylpentanoate + NADP+  (cytoplasm)
   Genes: 1303024.3.3335.peg

26. Dihydroxy-acid dehydratase (2,3-dihydroxy-3-methylpentanoate) (DHAD2), EC 4.2.1.9
   (R)-2,3-Dihydroxy-3-methylpentanoate → 3-methyl-2-oxopentanoate + H2O  (cytoplasm)
   Genes: 1303024.3.4676.peg or 1303024.3.4772.peg

27. pyruvatethiamin diphosphate acetaldehydetransferase (ACLS_a), EC 2.2.1.6
   H+ + Pyruvate + Thiamine diphosphate → CO2 + Hydroxy ethyl Thiamin diphosphate  (cytoplasm)
   Genes: (MASS_RS16620 and MASS_RS16625) or MASS_RS09715 or (MASS_RS24880 and MASS_RS24875)

28. 2-Acetolactate pyruvate-lyase (carboxylating) (ACLS_b), EC 2.2.1.6
   (S)-2-Acetolactate + Thiamine diphosphate ⇌ Hydroxy ethyl Thiamin diphosphate + Pyruvate  (cytoplasm)
   Genes: 1303024.3.3336_7.peg or 1303024.3.3337_6.peg

29. Lipoamide synthase (LPAMS), EC 1.2.4.1
   S-Acetyldihydrolipoamide + Thiamine diphosphate → Hydroxy ethyl Thiamin diphosphate + lipoamide  (cytoplasm)
   Genes: MASS_RS09715 or (MASS_RS24875 and MASS_RS24880)

30. 3-isopropylmalate dehydrogenase (EC 1.1.1.85) (IPMDr)
   3-Carboxy-2-hydroxy-4-methylpentanoate + NAD+ ⇌ 3-Carboxy-4-methyl-2-oxopentanoate + H+ + NADH  (cytoplasm)
   Genes: 1303024.3.3324.peg

31. 2-Oxo-4-methyl-3-carboxypentanoate decarboxylation (OMCDC), EC 1.1.1.85
   3-Carboxy-4-methyl-2-oxopentanoate + H+ → 4-methyl-2-oxopentanoate + CO2  (cytoplasm)

32. 3-isopropylmalate dehydratase (IPPMIa), EC 4.2.1.33
   3-Carboxy-2-hydroxy-4-methylpentanoate ⇌ 2-Isopropylmaleate + H2O  (cytoplasm)
   Genes: 1303024.3.3314_16.peg or 1303024.3.3315_15.peg or 1303024.3.5003_15.peg or 1303024.3.5004_16.peg

33. 2-isopropylmalate hydratase (IPPMIb), EC 4.2.1.33
   2-Isopropylmaleate + H2O ⇌ 3-Carboxy-3-hydroxy-4-methylpentanoate  (cytoplasm)
   Genes: 1303024.3.3314_16.peg or 1303024.3.3315_15.peg or 1303024.3.5003_15.peg or 1303024.3.5004_16.peg

34. ketol-acid reductoisomerase (2,3-dihydroxy-3-methylbutanoate) (KARA1), EC 1.1.1.86
   (R)-2,3-Dihydroxy-3-methylbutanoate + NADP+ ⇌ (S)-2-Acetolactate + H+ + NADPH  (cytoplasm)
   Genes: 1303024.3.3335.peg

35. (S)-2-Acetolactate isomerase (ALACI), EC 5.4.99.3, 1.1.1.86
   (S)-2-Acetolactate ⇌ 2-Oxo-3-hydroxyisovalerate  (cytoplasm)
   Genes: 1303024.3.3335.peg

36. ketol-acid reductoisomerase (2,3-dihydroxy-3-methylbutanoate) (KARA3), EC 1.1.1.86
   (R)-2,3-Dihydroxy-3-methylbutanoate + NADP+ ⇌ 2-Oxo-3-hydroxyisovalerate + H+ + NADPH  (cytoplasm)
   Genes: 1303024.3.3335.peg

37. 2-Methylacetyl-CoA thiolase (MACCOAT), EC 2.3.1.16
   2-methylacetoacetyl-CoA(4-) + CoA → Acetyl-CoA + Propanoyl-CoA  (cytoplasm)
   Genes: MASS_RS04580 or MASS_RS05180 or MASS_RS17750 or MASS_RS04515 or MASS_RS07610 or MASS_RS14785 or MASS_RS22720 or MASS_RS09620 or MASS_RS03090 or MASS_RS02015 or MASS_RS06290

38. methylmalonate-semialdehyde dehydrogenase (malonic semialdehyde) (MMSAD3), EC 1.2.1.27
   CoA + 3-oxopropanoate + NAD+ → Acetyl-CoA + CO2 + NADH  (cytoplasm)
   Genes: MASS_RS06275

39. 3-oxoacid CoA-transferase (Succinyl-CoA: acetoacetate) (OCOAT1), EC 2.8.3.5
   Acetoacetate + Succinyl-CoA → Acetoacetyl-CoA + Succinate  (cytoplasm)